Transport in Clostridium sp. CAG:710
Subsystem of 1262833.0 (lanl/friendlyNets), a genome-scale metabolic model of Clostridium sp. CAG:710. It holds 66 reactions and 9 genes.
The model file names no subsystems; reactions are grouped by the subsystem or pathway that their identifiers have in BiGG, VMH, KEGG or MetaCyc, so a group may be only a fragment of its pathway.

1. Lead (Pb+2) ABC transporter
   Pb [cytosol] + H2O [cytosol] + ATP [cytosol] -> ADP [cytosol] + Pb [extracellular space] + Phosphate [cytosol] + H+ [cytosol]
   Genes: CCZ59104.1 or CCZ60008.1

2. Cadmium-translocating P-type ATPase, EC 3.6.3.3, 3.6.3.46, 3.A.3.-.-
   Cd2+ [cytosol] + H2O [cytosol] + ATP [cytosol] -> Cd2+ [extracellular space] + ADP [cytosol] + Phosphate [cytosol] + H+ [cytosol]
   Genes: CCZ59104.1 or CCZ60008.1

3. phosphate-transporting ATPase, EC 3.6.3.27, 3.A.1.7.-, 7.3.2.1
   Phosphate [extracellular space] + H2O [cytosol] + ATP [cytosol] -> ADP [cytosol] + 2 Phosphate [cytosol] + H+ [cytosol]
   Genes: CCZ59192.1 or CCZ60013.1

4. L-alanine transport in via proton symport
   L-Alanine [extracellular space] + H+ [extracellular space] <-> L-Alanine [cytosol] + H+ [cytosol]
   Genes: CCZ60336.1

5. Alanine-Sodium symporter
   Na+ [extracellular space] + L-Alanine [extracellular space] <-> Na+ [cytosol] + L-Alanine [cytosol]
   Genes: CCZ60336.1

6. D-alanine transport via proton symport, EC 2.A.3.1.-
   D-Alanine [extracellular space] + H+ [extracellular space] <-> H+ [cytosol] + D-Alanine [cytosol]
   Genes: CCZ60336.1

7. iron (II) transport via diffusion (extracellular to periplasm)
   Fe2+ [cytosol] <-> Fe2+ [extracellular space]
   Genes: CCZ58585.1

8. formate transport in via proton symport
   Formate [extracellular space] + H+ [extracellular space] <-> Formate [cytosol] + H+ [cytosol]
   Genes: CCZ59818.1

9. Nitrate reductase (Ubiquinol-8) (periplasm), EC 1.7.99.4
   Nitrate [cytosol] + 2 H+ [cytosol] + Ubiquinol-8 [cytosol] -> Nitrite [cytosol] + H2O [cytosol] + 2 H+ [extracellular space] + Ubiquinone-8 [cytosol]
   Genes: CCZ59967.1

10. Nitrate reductase cytochrome-c type (2 protons translocated)
   Cytochrome-C-red [cytosol] + 3 H+ [extracellular space] + Nitrate [cytosol] <-> Cytochrome-C-ox [cytosol] + H2O [cytosol] + Nitrite [cytosol]
   Genes: CCZ59967.1

11. Mercury (Hg+2) ABC transporter (periplasm)
   Hg2+ [cytosol] + H2O [cytosol] + ATP [cytosol] -> Hg2+ [extracellular space] + ADP [cytosol] + Phosphate [cytosol] + H+ [cytosol]
   Genes: CCZ59104.1 or CCZ60008.1

12. Potassium uptake, EC 1.A.1.-.-
   K+ [extracellular space] <-> K+ [cytosol]
   Genes: CCZ58580.1

13. H2Ot5
   H2O [cytosol] -> H2O [extracellular space]

14. Mg2+-importing ATPase, EC 3.6.3.2, 7.2.2.m
   Mg [extracellular space] + H2O [cytosol] + ATP [cytosol] -> Mg [cytosol] + ADP [cytosol] + Phosphate [cytosol] + H+ [cytosol]

15. ATP phosphohydrolase (ferric-ion-transporting), EC 3.6.3.30, 7.2.2.e
   fe3 [extracellular space] + H2O [cytosol] + ATP [cytosol] -> fe3 [cytosol] + ADP [cytosol] + Phosphate [cytosol] + H+ [cytosol]

16. O2 transport via diffusion
   O2 [extracellular space] <-> O2 [cytosol]

17. CO2 transporter via diffusion
   CO2 [extracellular space] <-> CO2 [cytosol]

18. CoA transporter
   CoA [extracellular space] -> CoA [cytosol]

19. Glycogen transport via proton symport
   H+ [extracellular space] + Glycogen [extracellular space] -> Glycogen [cytosol] + H+ [cytosol]

20. deoxyuridine transport in via proton symport (periplasm)
   H+ [extracellular space] + Deoxyuridine [extracellular space] -> H+ [cytosol] + Deoxyuridine [cytosol]

21. Transport of putrescine, extracellular
   H+ [extracellular space] + Putrescine [extracellular space] -> H+ [cytosol] + Putrescine [cytosol]

22. Transport of thymidine, extracellular
   H+ [extracellular space] + Thymidine [extracellular space] -> H+ [cytosol] + Thymidine [cytosol]

23. NMN permease (periplasm)
   Nicotinamide ribonucleotide [extracellular space] -> Nicotinamide ribonucleotide [cytosol]

24. oligopeptide-transporting ATPase, EC 3.6.3.23, 3.A.1.5.-
   H2O [cytosol] + ATP [cytosol] + Gly-Met [extracellular space] -> ADP [cytosol] + Phosphate [cytosol] + H+ [cytosol] + Gly-Met [cytosol]

25. Transport of 7,8-diaminononanoate, extracellular
   7-8-Diaminononanoate [cytosol] + H+ [cytosol] -> H+ [extracellular space] + 7-8-Diaminononanoate [extracellular space]

26. S-adenosylmethionine permease SAM3
   S-Adenosyl-L-methionine [extracellular space] + H+ [extracellular space] -> S-Adenosyl-L-methionine [cytosol] + H+ [cytosol]

27. Transport of deoxyadenosine, extracellular
   H+ [extracellular space] + Deoxyadenosine [extracellular space] -> H+ [cytosol] + Deoxyadenosine [cytosol]

28. Branched chain amino acid:H+ symporter (Isoleucine)
   H+ [extracellular space] + L-Isoleucine [extracellular space] -> H+ [cytosol] + L-Isoleucine [cytosol]

29. NADH dehydrogenase (demethylmenaquinone-8 & 2.8 protons), EC 1.6.5.3
   NAD [cytosol] + 2.8 H+ [extracellular space] + 2-Demethylmenaquinol 8 [cytosol] -> NADH [cytosol] + 3.8 H+ [cytosol] + 2-Demethylmenaquinone 8 [cytosol]

30. spermidine transport via ABC system, EC 3.6.3.31
   H2O [cytosol] + ATP [cytosol] + Spermidine [extracellular space] -> ADP [cytosol] + Phosphate [cytosol] + H+ [cytosol] + Spermidine [cytosol]

31. ARGt2
   L-Arginine [extracellular space] + H+ [extracellular space] -> L-Arginine [cytosol] + H+ [cytosol]

32. deoxyguanosine transport in via proton symport (periplasm)
   H+ [extracellular space] + Deoxyguanosine [extracellular space] -> H+ [cytosol] + Deoxyguanosine [cytosol]

33. oligopeptide-transporting ATPase, EC 3.6.3.23, 3.A.1.5.-
   H2O [cytosol] + ATP [cytosol] + Gly-Gln [extracellular space] -> ADP [cytosol] + Phosphate [cytosol] + H+ [cytosol] + Gly-Gln [cytosol]

34. riboflavin transport in via proton symport
   H+ [extracellular space] + Riboflavin [extracellular space] -> H+ [cytosol] + Riboflavin [cytosol]

35. Heme transport via ABC system
   H2O [cytosol] + ATP [cytosol] + Heme [extracellular space] -> ADP [cytosol] + Phosphate [cytosol] + Heme [cytosol] + H+ [cytosol]

36. HISt2
   H+ [extracellular space] + L-Histidine [extracellular space] -> H+ [cytosol] + L-Histidine [cytosol]

37. Thiamine transporter
   H+ [extracellular space] + Thiamin [extracellular space] -> Thiamin [cytosol] + H+ [cytosol]

38. L-lysine transport in via proton symport (periplasm)
   L-Lysine [extracellular space] + H+ [extracellular space] -> L-Lysine [cytosol] + H+ [cytosol]

39. chorismate transport in/out via proton symport
   H+ [extracellular space] + Chorismate [extracellular space] -> H+ [cytosol] + Chorismate [cytosol]

40. ZN2t4
   Zn2+ [extracellular space] + H+ [cytosol] + K+ [cytosol] -> Zn2+ [cytosol] + H+ [extracellular space] + K+ [extracellular space]

41. L-tryptophan transport in via proton symport, EC 2.A.3.1.-
   L-Tryptophan [extracellular space] + H+ [extracellular space] -> L-Tryptophan [cytosol] + H+ [cytosol]

42. NADP transporter
   NADP [extracellular space] -> NADP [cytosol]

43. Glycine betaine transport via proton symport, reversible, EC 2.A.1.6.-
   H+ [extracellular space] + BET [extracellular space] -> H+ [cytosol] + BET [cytosol]

44. manganese transport in via proton symport, EC 2.A.55.-.-
   Mn2+ [extracellular space] + H+ [extracellular space] -> Mn2+ [cytosol] + H+ [cytosol]

45. cobalt (Co+2) transport via diffusion (extracellular to periplasm)
   Co2+ [extracellular space] -> Co2+ [cytosol]

46. oligopeptide-transporting ATPase, EC 3.6.3.23, 3.A.1.5.-
   H2O [cytosol] + ATP [cytosol] + Ala-Leu [extracellular space] -> ADP [cytosol] + Phosphate [cytosol] + H+ [cytosol] + Ala-Leu [cytosol]

47. Transport of 8-amino-7-oxononanoate, extracellular
   H+ [extracellular space] + 8-Amino-7-oxononanoate [extracellular space] -> H+ [cytosol] + 8-Amino-7-oxononanoate [cytosol]

48. Dipeptide transport via ABC system (gly-pro-L), EC 3.A.1.5.-
   H2O [cytosol] + ATP [cytosol] + gly-pro-L [extracellular space] -> ADP [cytosol] + Phosphate [cytosol] + H+ [cytosol] + gly-pro-L [cytosol]

49. TYRt6, EC 2.A.3.1.-
   H+ [extracellular space] + L-Tyrosine [extracellular space] -> H+ [cytosol] + L-Tyrosine [cytosol]

50. M-diaminopimelic acid ABC transport (periplasm), EC 7.4.2.-
   H2O [cytosol] + ATP [cytosol] + meso-2,6-Diaminopimelate [extracellular space] -> ADP [cytosol] + Phosphate [cytosol] + H+ [cytosol] + meso-2,6-Diaminopimelate [cytosol]

51. citrate-Ca2+:H+ symporter
   Ca2+ [extracellular space] + H+ [extracellular space] + Citrate [extracellular space] -> Ca2+ [cytosol] + H+ [cytosol] + Citrate [cytosol]

52. L-valine transport in via proton symport
   H+ [extracellular space] + L-Valine [extracellular space] -> H+ [cytosol] + L-Valine [cytosol]

53. folate transport via proton simport
   H+ [extracellular space] + Folate [extracellular space] -> H+ [cytosol] + Folate [cytosol]

54. Dipeptide transport via ABC system (gly-asn), EC 3.A.1.5.-
   H2O [cytosol] + ATP [cytosol] + gly-asn-L [extracellular space] -> ADP [cytosol] + Phosphate [cytosol] + H+ [cytosol] + gly-asn-L [cytosol]

55. PHEt6, EC 2.A.3.1.-
   L-Phenylalanine [extracellular space] + H+ [extracellular space] -> L-Phenylalanine [cytosol] + H+ [cytosol]

56. 1,2 diacylglycerol transport via flipping (periplasm to cytoplasm, n-C18:0)
   1,2-Diacyl-sn-glycerol dioctadecanoyl [extracellular space] -> 1,2-Diacyl-sn-glycerol dioctadecanoyl [cytosol]

57. Reduced glutathione via ABC system (periplasm), EC 7.4.2.i
   H2O [cytosol] + ATP [cytosol] + GSH [extracellular space] -> ADP [cytosol] + Phosphate [cytosol] + GSH [cytosol] + H+ [cytosol]

58. Chloride/proton antiport
   H+ [cytosol] + 2 Cl- [extracellular space] -> H+ [extracellular space] + 2 Cl- [cytosol]

59. magnesium (Mg+2) transport in/out via proton antiport (periplasm)
   2 H+ [cytosol] + Mg [extracellular space] -> 2 H+ [extracellular space] + Mg [cytosol]

60. TRANS-RXNBWI-115525
   H+ [cytosol] + fe3 [extracellular space] -> H+ [extracellular space] + fe3 [cytosol]

61. succinate transport via proton symport (2 H)
   Succinate [extracellular space] + 2 H+ [extracellular space] -> Succinate [cytosol] + 2 H+ [cytosol]

62. Nitrate reductase (Ubiquinol-8), EC 1.7.99.4
   H+ [extracellular space] + Nitrate [cytosol] + Ubiquinol-8 [cytosol] -> H2O [cytosol] + Nitrite [cytosol] + Ubiquinone-8 [cytosol]

63. Copper transport via ABC system
   Cu2+ [extracellular space] + H2O [cytosol] + ATP [cytosol] -> Cu2+ [cytosol] + ADP [cytosol] + Phosphate [cytosol] + H+ [cytosol]
   Genes: CCZ59104.1 or CCZ60008.1

64. Copper-transporting ATPase, EC 3.6.3.-, 3.6.3.4, 3.A.3.-.-
   H2O [cytosol] + ATP [cytosol] + Cu2+ [cytosol] -> ADP [cytosol] + Phosphate [cytosol] + Cu2+ [extracellular space] + H+ [cytosol]
   Genes: CCZ59104.1 or CCZ60008.1

65. cytochrome-aa oxidase (2 protons translocated)
   cytochrome-aa-red [cytosol] + 0.5 O2 [cytosol] + 4 H+ [cytosol] -> cytochrome-aa-ox [cytosol] + H2O [cytosol] + 2 H+ [extracellular space]

66. cytochrome-aa reductase (menaquinol: 2 protons)
   Menaquinol 8 [cytosol] + cytochrome-aa-ox [cytosol] -> 2 H+ [extracellular space] + Menaquinone 8 [cytosol] + cytochrome-aa-red [cytosol]